# Terpenoid backbone biosynthesis - Buchnera aphidicola G002 (Myzus persicae)
KEGG pathway bapg00900
Organism: Buchnera aphidicola G002 (Myzus persicae) (Prokaryotes > Bacteria > Enterobacteria > Buchnera)
The steps and any description are KEGG's general ones. This genome's genes are matched to them by orthology.
Class: Metabolism > Metabolism of terpenoids and polyketides

Terpenoids, also known as isoprenoids, are a large class of natural products consisting of isoprene (C5) units. There are two biosynthetic pathways, the mevalonate pathway and the non-mevalonate pathway or the MEP/DOXP pathway, for the terpenoid building blocks: isopentenyl diphosphate (IPP) and dimethylallyl diphosphate (DMAPP). The action of prenyltransferases then generates higher-order building blocks: geranyl diphosphate (GPP), farsenyl diphosphate (FPP), and geranylgeranyl diphosphate (GGPP), which are the precursors of monoterpenoids (C10), sesquiterpenoids (C15), and diterpenoids (C20), respectively. Condensation of these building blocks gives rise to the precursors of sterols (C30) and carotenoids (C40). The MEP/DOXP pathway is absent in higher animals and fungi, but in green plants the MEP/DOXP and mevalonate pathways co-exist in separate cellular compartments. The MEP/DOXP pathway, operating in the plastids, is responsible for the formation of essential oil monoterpenes and linalyl acetate, some sesquiterpenes, diterpenes, and carotenoids and phytol. The mevalonate pathway, operating in the cytosol, gives rise to triterpenes, sterols, and most sesquiterpenes.

## C5 isoprenoid biosynthesis, non-mevalonate pathway (module M00096, partly present)
(1) D-Glyceraldehyde 3-phosphate + Pyruvate <=> 1-Deoxy-D-xylulose 5-phosphate. Pyruvate + D-Glyceraldehyde 3-phosphate <=> 1-Deoxy-D-xylulose 5-phosphate + CO2 (R05636, EC 2.2.1.7). Catalysed by 1-deoxy-D-xylulose-5-phosphate synthase: dxs (BUMPG002_CDS00136).
(2) 1-Deoxy-D-xylulose 5-phosphate => 2-C-Methyl-D-erythritol 4-phosphate. 2-C-Methyl-D-erythritol 4-phosphate + NADP+ <=> 1-Deoxy-D-xylulose 5-phosphate + NADPH + H+ (R05688, EC 1.1.1.267). Catalysed by 1-deoxy-D-xylulose-5-phosphate reductoisomerase: dxr (BUMPG002_CDS00360).
(3) 2-C-Methyl-D-erythritol 4-phosphate => 4-(Cytidine 5'-diphospho)-2-C-methyl-D-erythritol. 2-C-Methyl-D-erythritol 4-phosphate + CTP <=> 4-(Cytidine 5'-diphospho)-2-C-methyl-D-erythritol + Diphosphate (R05633, EC 2.7.7.60). Catalysed by 2-C-methyl-D-erythritol 4-phosphate cytidylyltransferase: ispd (BUMPG002_CDS00179).
(4) 4-(Cytidine 5'-diphospho)-2-C-methyl-D-erythritol => 2-Phospho-4-(cytidine 5'-diphospho)-2-C-methyl-D-erythritol. 4-(Cytidine 5'-diphospho)-2-C-methyl-D-erythritol + ATP <=> 2-Phospho-4-(cytidine 5'-diphospho)-2-C-methyl-D-erythritol + ADP (R05634, EC 2.7.1.148). Catalysed by 4-diphosphocytidyl-2-C-methyl-D-erythritol kinase: ipk (BUMPG002_CDS00426).
(5) 2-Phospho-4-(cytidine 5'-diphospho)-2-C-methyl-D-erythritol => 2-C-Methyl-D-erythritol 2,4-cyclodiphosphate. 2-Phospho-4-(cytidine 5'-diphospho)-2-C-methyl-D-erythritol <=> 2-C-Methyl-D-erythritol 2,4-cyclodiphosphate + CMP (R05637, EC 4.6.1.12). Catalysed by 2-C-methyl-D-erythritol 2,4-cyclodiphosphate synthase: ispf (BUMPG002_CDS00180).
(6) 2-C-Methyl-D-erythritol 2,4-cyclodiphosphate => 1-Hydroxy-2-methyl-2-butenyl 4-diphosphate. 2-C-Methyl-D-erythritol 2,4-cyclodiphosphate + 2 Reduced ferredoxin <=> 1-Hydroxy-2-methyl-2-butenyl 4-diphosphate + H2O + 2 Oxidized ferredoxin (R08689, EC 1.17.7.1). Catalysed by (E)-4-hydroxy-3-methylbut-2-enyl-diphosphate synthase: ispg (BUMPG002_CDS00311). Alternatively: 1-Hydroxy-2-methyl-2-butenyl 4-diphosphate + H2O + Oxidized flavodoxin <=> 2-C-Methyl-D-erythritol 2,4-cyclodiphosphate + Reduced flavodoxin (R10859, EC 1.17.7.3). Catalysed by (E)-4-hydroxy-3-methylbut-2-enyl-diphosphate synthase: ispg.
(7) 1-Hydroxy-2-methyl-2-butenyl 4-diphosphate => Isopentenyl diphosphate. 1-Hydroxy-2-methyl-2-butenyl 4-diphosphate + 2 Reduced ferredoxin + 2 H+ <=> Isopentenyl diphosphate + 2 Oxidized ferredoxin + H2O (R05884, EC 1.17.7.4). Catalysed by 4-hydroxy-3-methylbut-2-en-1-yl diphosphate reductase: isph (BUMPG002_CDS00449).
(8) Isopentenyl diphosphate <=> Dimethylallyl diphosphate. Reaction R01123. No gene is listed for this step.

## C10-C20 isoprenoid biosynthesis, bacteria (module M00364, partly present)
(1) Dimethylallyl diphosphate + Isopentenyl diphosphate => Geranyl diphosphate. Dimethylallyl diphosphate + Isopentenyl diphosphate <=> Diphosphate + Geranyl diphosphate (R01658, EC 2.5.1.1). Catalysed by farnesyl diphosphate synthase: ispa (BUMPG002_CDS00135).
(2) Geranyl diphosphate + Isopentenyl diphosphate => trans,trans-Farnesyl diphosphate. Geranyl diphosphate + Isopentenyl diphosphate <=> Diphosphate + trans,trans-Farnesyl diphosphate (R02003, EC 2.5.1.10). Catalysed by farnesyl diphosphate synthase: ispa.
(3) trans,trans-Farnesyl diphosphate + Isopentenyl diphosphate => Geranylgeranyl diphosphate. Reaction R02061. No gene is listed for this step.

## Further reactions
1-Hydroxy-2-methyl-2-butenyl 4-diphosphate => Dimethylallyl diphosphate. Dimethylallyl diphosphate + 2 Oxidized ferredoxin + H2O <=> 1-Hydroxy-2-methyl-2-butenyl 4-diphosphate + 2 Reduced ferredoxin + 2 H+ (R08210, EC 1.17.7.4). Catalysed by 4-hydroxy-3-methylbut-2-en-1-yl diphosphate reductase: isph.
trans,trans-Farnesyl diphosphate => di-trans,poly-cis-Undecaprenyl diphosphate. trans,trans-Farnesyl diphosphate + 8 Isopentenyl diphosphate <=> di-trans,poly-cis-Undecaprenyl diphosphate + 8 Diphosphate (R06447, EC 2.5.1.31). Catalysed by undecaprenyl diphosphate synthase: upps (BUMPG002_CDS00359).

## Compounds on the reference map, across all species
Pyruvate; Acetyl-CoA; D-Glyceraldehyde 3-phosphate; Isopentenyl diphosphate; Dimethylallyl diphosphate; Acetoacetyl-CoA; Geranyl diphosphate; Geranylgeranyl diphosphate; (S)-3-Hydroxy-3-methylglutaryl-CoA; (R)-Mevalonate; trans,trans-Farnesyl diphosphate; (R)-5-Phosphomevalonate; (2E,6E)-Farnesol; (R)-5-Diphosphomevalonate; all-trans-Hexaprenyl diphosphate; cis-1,4-Polyisoprene; 2-trans,6-trans-Farnesal; all-trans-Nonaprenyl diphosphate; all-trans-Octaprenyl diphosphate; all-trans-Heptaprenyl diphosphate; Protein C-terminal S-farnesyl-L-cysteine; di-trans,poly-cis-Undecaprenyl diphosphate; Protein C-terminal S-farnesyl-L-cysteine methyl ester; Phytyl diphosphate; ditrans,polycis-Polyprenyl diphosphate; Polyprenol; 2-C-Methyl-D-erythritol 4-phosphate; 4-(Cytidine 5'-diphospho)-2-C-methyl-D-erythritol; 2-Phospho-4-(cytidine 5'-diphospho)-2-C-methyl-D-erythritol; 1-Deoxy-D-xylulose 5-phosphate; 2-C-Methyl-D-erythritol 2,4-cyclodiphosphate; 1-Hydroxy-2-methyl-2-butenyl 4-diphosphate; Isoprene; 2-cis,6-trans-Farnesyl diphosphate; all-trans-Decaprenyl diphosphate; trans,octacis-Decaprenyl diphosphate; Farnesylcysteine; 2-cis,6-cis-Farnesyl diphosphate; tritrans,heptacis-Undecaprenyl diphosphate; trans,polycis-Polyprenyl diphosphate; S-Farnesyl protein; trans,trans-Farnesyl phosphate; Isopentenyl phosphate; (R)-Mevalonate 3-phosphate; (R)-Mevalonate 3,5-bisphosphate; trans-Anhydromevalonate 5-phosphate

## Related pathways
Glycolysis / Gluconeogenesis; Cysteine and methionine metabolism
